Path2Models BMID000000140510: Tropane, piperidine and pyridine alkaloid biosynthesis
Organism: Sulfobacillus acidophilus (strain TPY)
5 reactions and 5 genes.
The model assigns no subsystems; reactions are grouped by the KEGG pathway of their KEGG reaction, so a group may be only a fragment of its pathway. Arrows are two-way because the pipeline did not curate directions.

1. L-Phenylalanine:2-oxoglutarate aminotransferase (MNXR32168_i), EC 2.6.1.1, 2.6.1.24, 2.6.1.42, 2.6.1.5, 2.6.1.57, 2.6.1.58, 2.6.1.60, 2.6.1.7, 2.6.1.9
   2-oxoglutarate + L-phenylalanine ⇌ keto-phenylpyruvate + L-glutamate  (intracellular)
   Genes: TPY_0917 or TPY_3431 or MetaCyc_GH78_2825_MONOMER or MetaCyc_GH78_3428_MONOMER
   KEGG R00694

2. L-phenylalanine:pyruvate aminotransferase (MNXR8072_i), EC 2.6.1.58
   pyruvate + L-phenylalanine ⇌ keto-phenylpyruvate + L-alanine zwitterion  (intracellular)
   Genes: TPY_0917 or TPY_3431
   KEGG R00692

3. (S)-2-Amino-6-oxohexanoate hydro-lyase (spontaneous) (MNXR317_i), EC 1.4.1.18
   H(+) + H2O + L-1-piperideine-6-carboxylate ⇌ allysine zwitterion  (intracellular)
   KEGG R02317

4. L-Lysine:NAD+ 6-oxidoreductase (deaminating) (MNXR7284_i), EC 1.4.1.18
   H2O + L-lysinium(1+) + NAD(+) ⇌ H(+) + NADH(2-) + NH4(+) + allysine zwitterion  (intracellular)
   KEGG R00446

5. L-lysine carboxy-lyase (cadaverine-forming) (MNXR3346_i), EC 4.1.1.18
   H(+) + L-lysinium(1+) ⇌ CO(2) + cadaverine  (intracellular)
   Genes: MetaCyc_GH78_174_MONOMER
   KEGG R00462